# Cardiolipin Biosynthesis CL(18:1(11Z)/22:5(7Z,10Z,13Z,16Z,19Z)/18:2(9Z,12Z)/22:5(7Z,10Z,13Z,16Z,19Z)) (SMP0079019, PW080035)

Organism: Bos taurus
Category: Metabolic

## Steps
1. NADH + Dihydroxyacetone phosphate + Hydrogen Ion => NAD + Glycerol 3-phosphate; catalyst: Glycerol-3-phosphate dehydrogenase [NAD(+)], cytoplasmic (GPD1)
2. Glycerol 3-phosphate + cis-Vaccenoyl-CoA => Coenzyme A + LPA(18:1(11Z)/0:0); catalyst: Dihydroxyacetone phosphate acyltransferase (GNPAT)
3. Clupanodonoyl-CoA + LPA(18:1(11Z)/0:0) => Coenzyme A + PA(18:1(11Z)/22:5(7Z,10Z,13Z,16Z,19Z)); catalyst: 1-acyl-sn-glycerol-3-phosphate acyltransferase delta (AGPAT4)
4. Transport: PA(18:1(11Z)/22:5(7Z,10Z,13Z,16Z,19Z)) [Mitochondrial Outer Membrane] => PA(18:1(11Z)/22:5(7Z,10Z,13Z,16Z,19Z)) [Mitochondrial Inner Membrane]
5. Cytidine triphosphate + PA(18:1(11Z)/22:5(7Z,10Z,13Z,16Z,19Z)) => CDP-DG(18:1(11Z)/22:5(7Z,10Z,13Z,16Z,19Z)) + Pyrophosphate; catalyst: Phosphatidate cytidylyltransferase 2 (CDS2); EC 2.7.7.41
6. CDP-DG(18:1(11Z)/22:5(7Z,10Z,13Z,16Z,19Z)) + Glycerol 3-phosphate => Cytidine monophosphate + PGP(18:1(11Z)/22:5(7Z,10Z,13Z,16Z,19Z)); catalyst: CDP-diacylglycerol--glycerol-3-phosphate 3-phosphatidyltransferase, mitochondrial (PGS1); EC 2.7.8.5
7. Water + PGP(18:1(11Z)/22:5(7Z,10Z,13Z,16Z,19Z)) => Phosphate + PG(18:1(11Z)/22:5(7Z,10Z,13Z,16Z,19Z)); catalyst: Protein tyrosine phosphatase, mitochondrial 1 (PTPMT1)
8. CDP-DG(18:2(9Z,12Z)/22:5(7Z,10Z,13Z,16Z,19Z)) + PG(18:1(11Z)/22:5(7Z,10Z,13Z,16Z,19Z)) => Cytidine monophosphate + CL(18:1(11Z)/22:5(7Z,10Z,13Z,16Z,19Z)/18:2(9Z,12Z)/22:5(7Z,10Z,13Z,16Z,19Z)); catalyst: CRLS1 protein (CRLS1)

## Linked pathways
Glycolysis via Dihydroxyacetone phosphate

## Proteins
Glycerol-3-phosphate dehydrogenase [NAD(+)], cytoplasmic (GPD1, Q5EA88); Phosphatidate cytidylyltransferase 2 (CDS2, A0JNC1); Dihydroxyacetone phosphate acyltransferase (GNPAT, A4IF87); CDP-diacylglycerol--glycerol-3-phosphate 3-phosphatidyltransferase, mitochondrial (PGS1, Q2KJ28); CRLS1 protein (CRLS1, A5PJS7); Protein tyrosine phosphatase, mitochondrial 1 (PTPMT1, Q2NKZ7); 1-acyl-sn-glycerol-3-phosphate acyltransferase delta (AGPAT4, Q5E9R2)

## Metabolites
CDP-DG(18:1(11Z)/22:5(7Z,10Z,13Z,16Z,19Z)); CDP-DG(18:2(9Z,12Z)/22:5(7Z,10Z,13Z,16Z,19Z)); CL(18:1(11Z)/22:5(7Z,10Z,13Z,16Z,19Z)/18:2(9Z,12Z)/22:5(7Z,10Z,13Z,16Z,19Z)); Clupanodonoyl-CoA; Coenzyme A; Cytidine monophosphate; Cytidine triphosphate; Dihydroxyacetone phosphate; Glycerol 3-phosphate; Hydrogen Ion; LPA(18:1(11Z)/0:0); NAD; NADH; PA(18:1(11Z)/22:5(7Z,10Z,13Z,16Z,19Z)); PG(18:1(11Z)/22:5(7Z,10Z,13Z,16Z,19Z)); PGP(18:1(11Z)/22:5(7Z,10Z,13Z,16Z,19Z)); Phosphate; Pyrophosphate; Water; cis-Vaccenoyl-CoA

## Description
Cardiolipin (CL) is an important component of the inner mitochondrial membrane where it constitutes about 20% of the total lipid composition. It is essential for the optimal function of numerous enzymes that are involved in mitochondrial energy metabolism. (Wikipedia) Cardiolipin biosynthesis occurs mainly in the mitochondria, but there also exists an alternative synthesis route for CDP-diacylglycerol that takes place in the endoplasmic reticulum. This second route may supplement this pathway. All membrane-localized enzymes are coloured dark green in the image. First, dihydroxyacetone phosphate (or glycerone phosphate) from glycolysis is used by the cytosolic enzyme glycerol-3-phosphate dehydrogenase [NAD(+)] to synthesize sn-glycerol 3-phosphate. Second, the mitochondrial outer membrane enzyme glycerol-3-phosphate acyltransferase esterifies an acyl-group to the sn-1 position of sn-glycerol 3-phosphate to form 1-acyl-sn-glycerol 3-phosphate (lysophosphatidic acid or LPA). Third, the enzyme 1-acyl-sn-glycerol-3-phosphate acyltransferase converts LPA into phosphatidic acid (PA or 1,2-diacyl-sn-glycerol 3-phosphate) by esterifying an acyl-group to the sn-2 position of the glycerol backbone. PA is then transferred to the inner mitochondrial membrane to continue cardiolipin synthesis. Fourth, magnesium-dependent phosphatidate cytidylyltransferase catalyzes the conversion of PA into CDP-diacylglycerol. Fifth, CDP-diacylglycerol--glycerol-3-phosphate 3-phosphatidyltransferase synthesizes phosphatidylglycerophosphate (PGP). Sixth, phosphatidylglycerophosphatase and protein-tyrosine phosphatase dephosphorylates PGP to form phosphatidylglycerol (PG). Last, cardiolipin synthase catalyzes the synthesis of cardiolipin by transferring a phosphatidyl group from a second CDP-diacylglycerol to PG. It requires a divalent metal cation cofactor.